# Fatty acid metabolism - Halalkaliarchaeum desulfuricum
KEGG pathway hdf01212
Organism: Halalkaliarchaeum desulfuricum (Prokaryotes > Archaea > Methanobacteriota > Halalkaliarchaeum)
The steps and any description are KEGG's general ones. This genome's genes are matched to them by orthology.
Class: Pathway map

## beta-Oxidation (module M00087, partly present)
(1) Palmitoyl-CoA => trans-Hexadec-2-enoyl-CoA. Palmitoyl-CoA + FAD <=> trans-Hexadec-2-enoyl-CoA + FADH2 (R01279, EC 1.3.8.7). Catalysed by acyl-CoA dehydrogenase: acd4 (AArcSl_1362).
(2) trans-Hexadec-2-enoyl-CoA <=> (S)-3-Hydroxyhexadecanoyl-CoA. Reaction R04738. No gene is listed for this step.
(3) (S)-3-Hydroxyhexadecanoyl-CoA <=> 3-Oxopalmitoyl-CoA. Reaction R04737. No gene is listed for this step.
(4) 3-Oxopalmitoyl-CoA <=> Tetradecanoyl-CoA + Acetyl-CoA. Tetradecanoyl-CoA + Acetyl-CoA <=> CoA + 3-Oxopalmitoyl-CoA (R03991, EC 2.3.1.16). Catalysed by acetyl-CoA acyltransferase: fadA (AArcSl_0434).
(5) Tetradecanoyl-CoA => trans-Tetradec-2-enoyl-CoA. Tetradecanoyl-CoA + FAD <=> trans-Tetradec-2-enoyl-CoA + FADH2 (R03990, EC 1.3.8.7). Catalysed by acyl-CoA dehydrogenase: acd4.
(6) trans-Tetradec-2-enoyl-CoA <=> (S)-3-Hydroxytetradecanoyl-CoA. Reaction R04740. No gene is listed for this step.
(7) (S)-3-Hydroxytetradecanoyl-CoA <=> 3-Oxotetradecanoyl-CoA. Reaction R04739. No gene is listed for this step.
(8) 3-Oxotetradecanoyl-CoA <=> Lauroyl-CoA + Acetyl-CoA. Lauroyl-CoA + Acetyl-CoA <=> CoA + 3-Oxotetradecanoyl-CoA (R03858, EC 2.3.1.16). Catalysed by acetyl-CoA acyltransferase: fadA.
(9) Lauroyl-CoA => 2-trans-Dodecenoyl-CoA. Lauroyl-CoA + FAD <=> 2-trans-Dodecenoyl-CoA + FADH2 (R03857, EC 1.3.8.7). Catalysed by acyl-CoA dehydrogenase: acd4.
(10) 2-trans-Dodecenoyl-CoA <=> (S)-3-Hydroxydodecanoyl-CoA. Reaction R04170. No gene is listed for this step.
(11) (S)-3-Hydroxydodecanoyl-CoA <=> 3-Oxododecanoyl-CoA. Reaction R04741. No gene is listed for this step.
(12) 3-Oxododecanoyl-CoA <=> Decanoyl-CoA + Acetyl-CoA. Decanoyl-CoA + Acetyl-CoA <=> CoA + 3-Oxododecanoyl-CoA (R04742, EC 2.3.1.16). Catalysed by acetyl-CoA acyltransferase: fadA.
(13) Decanoyl-CoA => trans-Dec-2-enoyl-CoA. Decanoyl-CoA + FAD <=> trans-Dec-2-enoyl-CoA + FADH2 (R04754, EC 1.3.8.7). Catalysed by acyl-CoA dehydrogenase: acd4.
(14) trans-Dec-2-enoyl-CoA <=> (S)-Hydroxydecanoyl-CoA. Reaction R04744. No gene is listed for this step.
(15) (S)-Hydroxydecanoyl-CoA <=> 3-Oxodecanoyl-CoA. Reaction R04743. No gene is listed for this step.
(16) 3-Oxodecanoyl-CoA <=> Octanoyl-CoA + Acetyl-CoA. Octanoyl-CoA + Acetyl-CoA <=> CoA + 3-Oxodecanoyl-CoA (R03778, EC 2.3.1.16). Catalysed by acetyl-CoA acyltransferase: fadA.
(17) Octanoyl-CoA => trans-Oct-2-enoyl-CoA. Octanoyl-CoA + FAD <=> trans-Oct-2-enoyl-CoA + FADH2 (R03777, EC 1.3.8.7). Catalysed by acyl-CoA dehydrogenase: acd4.
(18) trans-Oct-2-enoyl-CoA <=> (S)-3-Hydroxyoctanoyl-CoA. Reaction R04746. No gene is listed for this step.
(19) (S)-3-Hydroxyoctanoyl-CoA <=> 3-Oxooctanoyl-CoA. Reaction R04745. No gene is listed for this step.
(20) 3-Oxooctanoyl-CoA <=> Hexanoyl-CoA + Acetyl-CoA. Hexanoyl-CoA + Acetyl-CoA <=> CoA + 3-Oxooctanoyl-CoA (R04747, EC 2.3.1.16). Catalysed by acetyl-CoA acyltransferase: fadA.
(21) Hexanoyl-CoA => trans-Hex-2-enoyl-CoA. Hexanoyl-CoA + FAD <=> trans-Hex-2-enoyl-CoA + FADH2 (R04751, EC 1.3.8.7). Catalysed by acyl-CoA dehydrogenase: acd4.
(22) trans-Hex-2-enoyl-CoA <=> (S)-Hydroxyhexanoyl-CoA. Reaction R04749. No gene is listed for this step.
(23) (S)-Hydroxyhexanoyl-CoA <=> 3-Oxohexanoyl-CoA. Reaction R04748. No gene is listed for this step.
(24) 3-Oxohexanoyl-CoA <=> Butanoyl-CoA + Acetyl-CoA. Acetyl-CoA + Butanoyl-CoA <=> CoA + 3-Oxohexanoyl-CoA (R01177, EC 2.3.1.16, 2.3.1.9). Catalysed by acetyl-CoA C-acetyltransferase: atoB (AArcSl_0331), AArcSl_2474; acetyl-CoA acyltransferase: fadA.
(25) Butanoyl-CoA <=> Crotonoyl-CoA. Butanoyl-CoA + FAD <=> FADH2 + Crotonoyl-CoA (R01175, EC 1.3.8.7). Catalysed by acyl-CoA dehydrogenase: acd4.
(26) Crotonoyl-CoA <=> (S)-3-Hydroxybutanoyl-CoA. Reaction R03026. No gene is listed for this step.
(27) (S)-3-Hydroxybutanoyl-CoA <=> Acetoacetyl-CoA. Reaction R01975. No gene is listed for this step.
(28) Acetoacetyl-CoA <=> Acetyl-CoA. 2 Acetyl-CoA <=> CoA + Acetoacetyl-CoA (R00238, EC 2.3.1.16, 2.3.1.9). Catalysed by acetyl-CoA C-acetyltransferase: atoB, AArcSl_2474; acetyl-CoA acyltransferase: fadA.

## Further reactions
* Acetoacetyl-[acp] => (3R)-3-Hydroxybutanoyl-[acyl-carrier protein]. (3R)-3-Hydroxybutanoyl-[acyl-carrier protein] + NADP+ <=> Acetoacetyl-[acp] + NADPH + H+ (R04533, EC 1.1.1.100). Catalysed by 3-oxoacyl-[acyl-carrier protein] reductase: fabG3 (AArcSl_1839), fabG6 (AArcSl_2542).
* 3-Oxohexanoyl-[acp] => (3R)-3-Hydroxyhexanoyl-[acyl-carrier protein]. (3R)-3-Hydroxyhexanoyl-[acyl-carrier protein] + NADP+ <=> 3-Oxohexanoyl-[acp] + NADPH + H+ (R04953, EC 1.1.1.100). Catalysed by 3-oxoacyl-[acyl-carrier protein] reductase: fabG3, fabG6.
* 3-Oxooctanoyl-[acp] => (3R)-3-Hydroxyoctanoyl-[acyl-carrier protein]. (3R)-3-Hydroxyoctanoyl-[acyl-carrier protein] + NADP+ <=> 3-Oxooctanoyl-[acp] + NADPH + H+ (R04536, EC 1.1.1.100). Catalysed by 3-oxoacyl-[acyl-carrier protein] reductase: fabG3, fabG6.
* 3-Oxodecanoyl-[acp] => (3R)-3-Hydroxydecanoyl-[acyl-carrier protein]. (3R)-3-Hydroxydecanoyl-[acyl-carrier protein] + NADP+ <=> 3-Oxodecanoyl-[acp] + NADPH (R04534, EC 1.1.1.100). Catalysed by 3-oxoacyl-[acyl-carrier protein] reductase: fabG3, fabG6.
* 3-Oxododecanoyl-[acp] => (3R)-3-Hydroxydodecanoyl-[acyl-carrier protein]. (3R)-3-Hydroxydodecanoyl-[acyl-carrier protein] + NADP+ <=> 3-Oxododecanoyl-[acp] + NADPH + H+ (R04964, EC 1.1.1.100). Catalysed by 3-oxoacyl-[acyl-carrier protein] reductase: fabG3, fabG6.
* 3-Oxotetradecanoyl-[acp] => (3R)-3-Hydroxytetradecanoyl-[acyl-carrier protein]. (3R)-3-Hydroxytetradecanoyl-[acyl-carrier protein] + NADP+ <=> 3-Oxotetradecanoyl-[acp] + NADPH + H+ (R04566, EC 1.1.1.100). Catalysed by 3-oxoacyl-[acyl-carrier protein] reductase: fabG3, fabG6.
* 3-Oxohexadecanoyl-[acp] => (3R)-3-Hydroxypalmitoyl-[acyl-carrier protein]. (3R)-3-Hydroxypalmitoyl-[acyl-carrier protein] + NADP+ <=> 3-Oxohexadecanoyl-[acp] + NADPH + H+ (R04543, EC 1.1.1.100). Catalysed by 3-oxoacyl-[acyl-carrier protein] reductase: fabG3, fabG6.
* Acetyl-CoA => Malonyl-CoA. ATP + Acetyl-CoA + HCO3- <=> ADP + Orthophosphate + Malonyl-CoA (R00742, EC 6.4.1.2). Catalysed by acetyl-CoA/propionyl-CoA/long-chain acyl-CoA carboxylase, biotin carboxylase, biotin carboxyl carrier protein: bccA (AArcSl_1438).
* Hexadecanoic acid => Palmitoyl-CoA. ATP + Hexadecanoic acid + CoA <=> AMP + Palmitoyl-CoA + Diphosphate (R01280, EC 6.2.1.3). Catalysed by long-chain-fatty-acid---CoA ligase: fadD (AArcSl_0584).
* 3-Oxostearoyl-[acp] => (3R)-3-Hydroxyoctadecanoyl-[acyl-carrier protein]. 3-Oxostearoyl-[acp] + NADPH + H+ <=> (3R)-3-Hydroxyoctadecanoyl-[acyl-carrier protein] + NADP+ (R07763, EC 1.1.1.100). Catalysed by 3-oxoacyl-[acyl-carrier protein] reductase: fabG3, fabG6.

## Modules complete in this genome
* beta-Oxidation, acyl-CoA synthesis (M00086)
